# Cardiolipin Biosynthesis CL(18:1(9Z)/18:3(6Z,9Z,12Z)/18:3(6Z,9Z,12Z)/22:1(13Z)) (SMP0081659, PW082675)

Organism: Arabidopsis thaliana
Category: Metabolic

## Description
Cardiolipin (CL) is an important component of the inner mitochondrial membrane, and it is essential for the optimal function of numerous enzymes that are involved in mitochondrial energy metabolism (Wikipedia). Cardiolipin biosynthesis occurs mainly in the mitochondria. All membrane-localized enzymes are coloured dark green in the image. First, dihydroxyacetone phosphate (or glycerone phosphate) from glycolysis is used by the chloroplastic enzyme glycerol-3-phosphate dehydrogenase [NAD(+)] to synthesize sn-glycerol 3-phosphate. Second, the mitochondrial enzyme glycerol-3-phosphate acyltransferase esterifies an acyl-group to the sn-1 position of sn-glycerol 3-phosphate to form 1-acyl-sn-glycerol 3-phosphate (lysophosphatidic acid or LPA). Third, the enzyme 1-acyl-sn-glycerol-3-phosphate acyltransferase converts LPA into phosphatidic acid (PA or 1,2-diacyl-sn-glycerol 3-phosphate) by esterifying an acyl-group to the sn-2 position of the glycerol backbone. PA is then transferred to the inner mitochondrial membrane to continue cardiolipin synthesis. Fourth, magnesium-dependent phosphatidate cytidylyltransferase catalyzes the conversion of PA into CDP-diacylglycerol. Fifth, CDP-diacylglycerol--glycerol-3-phosphate 3-phosphatidyltransferase synthesizes phosphatidylglycerophosphate (PGP). Sixth, phosphatidylglycerophosphatase and protein-tyrosine phosphatase dephosphorylates PGP to form phosphatidylglycerol (PG). Last, cardiolipin synthase catalyzes the synthesis of cardiolipin by transferring a phosphatidyl group from a second CDP-diacylglycerol to PG. It requires a divalent metal cation cofactor.

## Steps
1. NADH + Dihydroxyacetone phosphate + Hydrogen Ion => NAD + Glycerol 3-phosphate; enzyme: Glycerol-3-phosphate dehydrogenase [NAD(+)], chloroplastic (DHAPRD)
2. Oleoyl-CoA + Glycerol 3-phosphate => Coenzyme A + LPA(18:1(9Z)/0:0); enzyme: glycerol-3-phosphate acyltransferase 1 (GPAT1)
3. LPA(18:1(9Z)/0:0) + gamma-Linolenoyl-CoA => Coenzyme A + PA(18:1(9Z)/18:3(6Z,9Z,12Z)); enzyme: 1-acyl-sn-glycerol-3-phosphate acyltransferase 3 (LPAT3)
4. Transport: PA(18:1(9Z)/18:3(6Z,9Z,12Z)) [Mitochondrial Outer Membrane] => PA(18:1(9Z)/18:3(6Z,9Z,12Z)) [Mitochondrial Inner Membrane]
5. Cytidine triphosphate + PA(18:1(9Z)/18:3(6Z,9Z,12Z)) => CDP-DG(18:1(9Z)/18:3(6Z,9Z,12Z)) + Pyrophosphate; enzyme: Phosphatidate cytidylyltransferase 1 (CDS1); EC 2.7.7.41
6. CDP-DG(18:1(9Z)/18:3(6Z,9Z,12Z)) + Glycerol 3-phosphate => Cytidine monophosphate + PGP(18:1(9Z)/18:3(6Z,9Z,12Z)); enzyme: CDP-diacylglycerol--glycerol-3-phosphate 3-phosphatidyltransferase 1, chloroplastic (PGP1); EC 2.7.8.5
7. Water + PGP(18:1(9Z)/18:3(6Z,9Z,12Z)) => PG(18:1(9Z)/18:3(6Z,9Z,12Z)) + Phosphate; enzyme: Putative dual specificity protein phosphatase DSP8 (AT2G35680)
8. PG(18:1(9Z)/18:3(6Z,9Z,12Z)) + CDP-DG(18:3(6Z,9Z,12Z)/22:1(13Z)) => Cytidine monophosphate + CL(18:1(9Z)/18:3(6Z,9Z,12Z)/18:3(6Z,9Z,12Z)/22:1(13Z)); enzyme: Cardiolipin synthase (CMP-forming), mitochondrial (CLS)

## Linked pathways
Glycolysis via Dihydroxyacetone phosphate

## Proteins
Cardiolipin synthase (CMP-forming), mitochondrial (CLS, Q93YW7); Phosphatidate cytidylyltransferase 1 (CDS1, O04928); 1-acyl-sn-glycerol-3-phosphate acyltransferase 3 (LPAT3, Q9SYC8); Putative dual specificity protein phosphatase DSP8 (AT2G35680, Q9ZQP1); glycerol-3-phosphate acyltransferase 1 (GPAT1, Q9SHJ5); CDP-diacylglycerol--glycerol-3-phosphate 3-phosphatidyltransferase 1, chloroplastic (PGP1, O80952); Glycerol-3-phosphate dehydrogenase [NAD(+)] 1, chloroplastic (DHAPRD, Q9SCX9)

## Metabolites
CDP-DG(18:1(9Z)/18:3(6Z,9Z,12Z)); CDP-DG(18:3(6Z,9Z,12Z)/22:1(13Z)); CL(18:1(9Z)/18:3(6Z,9Z,12Z)/18:3(6Z,9Z,12Z)/22:1(13Z)); Coenzyme A; Cytidine monophosphate; Cytidine triphosphate; Dihydroxyacetone phosphate; Glycerol 3-phosphate; Hydrogen Ion; LPA(18:1(9Z)/0:0); NAD; NADH; Oleoyl-CoA; PA(18:1(9Z)/18:3(6Z,9Z,12Z)); PG(18:1(9Z)/18:3(6Z,9Z,12Z)); PGP(18:1(9Z)/18:3(6Z,9Z,12Z)); Phosphate; Pyrophosphate; Water; gamma-Linolenoyl-CoA